SRR9275455.asm1 (Gibbons-Lab/2021_microbiome_course_data): Butanoate metabolism
Organism: an organism or community that the file does not name
13 reactions and 8 genes.
The model file names no subsystems; reactions are grouped by the subsystem or pathway that their identifiers have in BiGG, VMH, KEGG or MetaCyc, so a group may be only a fragment of its pathway.

1. Alcohol dehydrogenase (butanol) NADP depnedent (ALCD4y), EC 1.1.1.-, 1.1.1.1, 1.1.1.188, 1.1.1.2, 1.1.1.21
   Butanol + NADP+ → Butanal + H+ + NADPH  (cytosol)
   Genes: k141_30_154

2. Butanol synthase (BTS), EC 1.1.1.-
   Butanal + H+ + NADH ⇌ 1-Butanol + NAD+  (cytosol)
   Genes: k141_30_154

3. Butanol synthase (NADPH) (BTS_nadph), EC 1.1.1.-, 1.1.1.1, 1.1.1.188, 1.1.1.2, 1.1.1.21
   Butanal + H+ + NADPH → 1-Butanol + NADP+  (cytosol)
   Genes: k141_30_154 or k141_30_63

4. 3-HYDROXYBUTYRATE-DEHYDROGENASE-RXN (BDH), EC 1.1.1.30
   (R)-3-Hydroxybutanoate + NAD+ ⇌ Acetoacetate + H+ + NADH  (cytosol)
   Genes: k141_13_31

5. BNOCA
   Butanoyl-CoA + H+ + NADPH → Butanal + CoA + NADP+  (cytosol)
   Genes: k141_30_154

6. Butyryl-coA reductase (NADH) (BTCOARx), EC 1.2.1.10, 1.2.1.57, 1.2.1.87
   Butanoyl-CoA + H+ + NADH → Butanal + CoA + NAD+  (cytosol)
   Genes: k141_30_154

7. R R  butanediol dehydrogenase (BTDD_RR), EC 1.1.1.4
   R R 2 3 Butanediol + NAD+ ⇌ R Acetoin + H+ + NADH  (cytosol)
   Genes: k141_30_158

8. Butyrate kinase (BUTKr), EC 2.7.2.7
   ATP + Butyrate (n-C4:0) ⇌ ADP + Butanoyl phosphate  (cytosol)

9. Phosphate butyryltransferase (PBUTT), EC 2.3.1.19
   Butanoyl-CoA + Phosphate ⇌ Butanoyl phosphate + CoA  (cytosol)
   Genes: k141_39_185

10. 3-Hydroxybutanoyl-CoA:NADP+ oxidoreductase (HBCO_nadp), EC 1.1.1.157, 1.1.1.35
   Acetoacetyl-CoA + H+ + NADPH ⇌ (S)-3-Hydroxybutanoyl-CoA + NADP+  (cytosol)
   Genes: k141_31_91

11. HCO3 equilibration reaction (HCO3E), EC 4.2.1.1
   CO2 + H2O ⇌ H+ + Bicarbonate  (cytosol)
   Genes: k141_0_8 (can also be spontaneous)

12. HMGL_2
   Hydroxymethylglutaryl CoA → Acetoacetate + Acetyl-CoA  (cytosol)
   Genes: k141_31_91

13. AAAN
   Acetaldehyde + Acetyl-CoA + H+ + NADH ⇌ S-acetoin + CoA + NAD+  (cytosol)
   Genes: k141_39_83